De Novo Triacylglycerol Biosynthesis TG(20:0/18:2(9Z,12Z)/16:1(9Z)) (SMP0152835, PW154504)

Organism: Bos taurus
Category: Metabolite Pathway / Metabolic
Propagated by homology from SMP0019207

Description
A triglyceride (TG, triacylglycerol, TAG, or triacylglyceride) is an ester derived from glycerol and three fatty acids. Triglycerides are the main constituents of body fat in humans and other animals, as well as vegetable fat. They are also present in the blood to enable the bidirectional transference of adipose fat and blood glucose from the liver, and are a major component of human skin oils. (Wikipedia) De novo biosynthesis of triglycerides is also known as the phosphatidic acid pathway, and it is mainly associated with the liver and adipose tissue. All membrane-localized enzymes are coloured dark green in the image. First, dihydroxyacetone phosphate (or glycerone phosphate) from glycolysis is used by the cytosolic enzyme glycerol-3-phosphate dehydrogenase [NAD(+)] to synthesize sn-glycerol 3-phosphate. Second, the mitochondrial outer membrane enzyme glycerol-3-phosphate acyltransferase esterifies an acyl-group to the sn-1 position of sn-glycerol 3-phosphate to form 1-acyl-sn-glycerol 3-phosphate (lysophosphatidic acid or LPA). The next three steps are localized to the endoplasmic reticulum membrane. The enzyme 1-acyl-sn-glycerol-3-phosphate acyltransferase converts LPA into phosphatidic acid (1,2-diacyl-sn-glycerol 3-phosphate) by esterifying an acyl-group to the sn-2 position of the glycerol backbone. Next, magnesium-dependent phosphatidate phosphatase catalyzes the conversion of phosphatidic acid into diacylglycerol. Last, the enzyme diacylglycerol O-acyltransferase synthesizes triacylglycerol from diacylglycerol and a fatty acyl-CoA.

Proteins
Glycerol-3-phosphate dehydrogenase [NAD(+)], cytoplasmic (GPD1, Q5EA88)

Metabolites
Coenzyme A; DG(20:0/18:2(9Z,12Z)/0:0); Dihydroxyacetone phosphate; Eicosanoyl-CoA; Glycerol 3-phosphate; Hydrogen Ion; Linoleoyl-CoA; LysoPA(20:0/0:0); NAD; NADH; PA(20:0/18:2(9Z,12Z)); Palmitoleyl-CoA; Phosphate; TG(20:0/18:2(9Z,12Z)/16:1(9Z)); Water

Reactions among these elements
1. Dihydroxyacetone phosphate + NADH => Glycerol 3-phosphate + NAD; enzyme: Glycerol-3-phosphate dehydrogenase [NAD(+)], cytoplasmic (GPD1)
2. Eicosanoyl-CoA + Glycerol 3-phosphate => Coenzyme A + LysoPA(20:0/0:0); enzyme: Glycerol-3-phosphate acyltransferase (GNPAT)
3. LysoPA(20:0/0:0) + Linoleoyl-CoA => Coenzyme A + PA(20:0/18:2(9Z,12Z)); enzyme: 1-Acyl-sn-glycerol-3-phosphate acyltransferase
4. PA(20:0/18:2(9Z,12Z)) + Water => DG(20:0/18:2(9Z,12Z)/0:0) + Phosphate; enzyme: Phosphatidate phosphatase
5. DG(20:0/18:2(9Z,12Z)/0:0) + Palmitoleyl-CoA => TG(20:0/18:2(9Z,12Z)/16:1(9Z)) + Coenzyme A; enzyme: Diacylglycerol O-acyltransferase

References
PMID 16305752, PMID 16276094, PMID 11860120, PMID 19393038, PMID 11827942, PMID 12077321